Path2Models BMID000000142780: Tryptophan metabolism
Organism: Fibrella aestuarina BUZ 2
15 reactions and 15 genes.
The model assigns no subsystems; reactions are grouped by the KEGG pathway of their KEGG reaction, so a group may be only a fragment of its pathway. Arrows are two-way because the pipeline did not curate directions.

- H2O + crotonoyl-CoA(4-) <=> (S)-3-hydroxybutanoyl-CoA(4-) in the intracellular. (S)-3-Hydroxybutanoyl-CoA hydro-lyase (EC 4.2.1.-, 4.2.1.116, 4.2.1.17, 4.2.1.55), encoded by FAES_1608 or FAES_4506.
- H(+) + NADH(2-) + acetoacetyl-CoA(4-) <=> (S)-3-hydroxybutanoyl-CoA(4-) + NAD(+) in the intracellular. (S)-3-Hydroxybutanoyl-CoA:NAD+ oxidoreductase (EC 1.1.1.157, 1.1.1.211, 1.1.1.35), encoded by FAES_0579 or FAES_1608.
- CoA + 2-oxoadipate(2-) + NAD(+) <=> NADH(2-) + CO(2) + glutaryl-CoA(5-) in the intracellular. 2-oxoadipate dehydrogenase complex (EC 1.2.1.52, 1.2.4.2, 1.8.1.4, 2.3.1.61), encoded by FAES_1866.
- CO(2) + crotonoyl-CoA(4-) + a reduced electron-transfer flavoprotein <=> Electron-transferring flavoprotein + glutaryl-CoA(5-) in the intracellular. Glutaryl-CoA:(acceptor) 2,3-oxidoreductase (decarboxylating) (EC 1.3.8.6, 1.3.99.7), encoded by FAES_2724.
- CoA + acetoacetyl-CoA(4-) <=> 2 acetyl-CoA(4-) in the intracellular. Acetyl-CoA:acetyl-CoA C-acetyltransferase (EC 2.3.1.16, 2.3.1.9), encoded by FAES_1605 or FAES_3365.
- 2 H(+) + 2 hydrogen peroxide + 2 superoxide + Cinnavalininate <=> 2 3-hydroxyanthranilate + 4 dioxygen in the intracellular. R02670 (EC 1.11.1.21, 1.11.1.6), encoded by FAES_pFAES01001 or FAES_1676.
- H2O + 3-hydroxy-L-kynurenine zwitterion <=> H(+) + L-alanine zwitterion + 3-hydroxyanthranilate in the intracellular. 3-Hydroxy-L-kynurenine hydrolase (EC 3.7.1.3), encoded by FAES_2741.
- H(+) + N-formylanthranilate + L-alanine zwitterion <=> N-formyl-L-kynurenine zwitterion + H2O in the intracellular. Formylkynurenine hydrolase (EC 3.7.1.3), encoded by FAES_2741.
- dioxygen + L-tryptophan zwitterion <=> N-formyl-L-kynurenine zwitterion in the intracellular. L-tryptophan:oxygen 2,3-oxidoreductase (decyclizing) (EC 1.13.11.11, 1.13.11.52), encoded by FAES_4492.
- H2O + L-kynurenine zwitterion <=> H(+) + anthranilate + L-alanine zwitterion in the intracellular. L-Kynurenine hydrolase (EC 3.7.1.3), encoded by FAES_2741.
- H2O + 5-hydroxykynurenamine + dioxygen <=> NH4(+) + H2O + hydrogen peroxide + quinoline-4,6-diol in the intracellular. 5-Hydroxykynurenamine:oxygen oxidoreductase(deaminating)(flavin-containing) (EC 1.4.3.4), encoded by FAES_4802 or FAES_5250 or FAES_5356.
- dioxygen + 3-Hydroxykynurenamine <=> NH4(+) + hydrogen peroxide + quinoline-4,8-diol in the intracellular. 3-Hydroxykynurenamine:oxygen oxidoreductase(deaminating)(flavin-containing) (EC 1.4.3.4), encoded by FAES_4802 or FAES_5250 or FAES_5356.
- H(+) + H2O + serotonin + dioxygen <=> H(+) + (5-hydroxyindol-3-yl)acetaldehyde + NH4(+) + hydrogen peroxide in the intracellular. 5-Hydroxytryptamine:oxygen oxidoreductase(deaminating)(flavin-containing) (EC 1.4.3.21, 1.4.3.22, 1.4.3.4), encoded by FAES_4802 or FAES_5250 or FAES_5356.
- H(+) + H2O + dioxygen + tryptaminium <=> H(+) + NH4(+) + hydrogen peroxide + indole-3-acetaldehyde in the intracellular. Tryptamine:oxygen oxidoreductase(deaminating) (EC 1.4.3.21, 1.4.3.22, 1.4.3.4), encoded by FAES_4802 or FAES_5250 or FAES_5356.
- H2O + indole-3-acetamide <=> NH4(+) + indole-3-acetate in the intracellular. Indole-3-acetamide amidohydrolase (EC 3.5.1.4), encoded by FAES_4350.